AGORA2 Streptococcus infantarius subsp infantarius ATCC BAA 102: Tryptophan metabolism
Organism: Streptococcus infantarius subsp infantarius ATCC BAA 102
10 reactions and 13 genes.

1. Acetyl Coenzyme A C-Acetyltransferase (ACACT1r), EC 2.3.1.9
   2 Acetyl-CoA <=> Acetoacetyl-CoA + CoA  (cytosol)

2. anthranilate synthase (ANS), EC 4.1.3.27
   chorismate + L-glutamine => anthranilate + L-glutamate + H+ + Pyruvate  (cytosol)
   Genes: 471872.6.579_2.peg or 471872.6.580_1.peg

3. anthranilate phosphoribosyltransferase (ANPRT), EC 2.4.2.18
   anthranilate + 5-Phospho-alpha-D-ribose 1-diphosphate => Diphosphate + N-(5-Phospho-D-ribosyl)anthranilate  (cytosol)
   Genes: 471872.6.578_5.peg

4. phosphoribosylanthranilate isomerase (PRAI), EC 5.3.1.24
   N-(5-Phospho-D-ribosyl)anthranilate <=> 1-(2-Carboxyphenylamino)-1-deoxy-D-ribulose 5-phosphate  (cytosol)
   Genes: 471872.6.576_6.peg

5. indole-3-glycerol-phosphate synthase (IGPS), EC 4.1.1.48
   1-(2-Carboxyphenylamino)-1-deoxy-D-ribulose 5-phosphate + H+ => C-(3-Indolyl)-glycerol 3-phosphate + CO2 + H2O  (cytosol)
   Genes: 471872.6.577_9.peg

6. tryptophan synthase (indoleglycerol phosphate) (TRPS1), EC 4.2.1.20
   C-(3-Indolyl)-glycerol 3-phosphate + L-serine => Glyceraldehyde 3-phosphate + H2O + L-tryptophan  (cytosol)
   Genes: 471872.6.574_10.peg or 471872.6.575_11.peg

7. tryptophan transaminase (TRPTA), EC 2.6.1.27
   2-Oxoglutarate + L-tryptophan <=> L-glutamate + Indolepyruvate  (cytosol)
   Genes: 471872.6.peg.1309 or 471872.6.peg.1490

8. tryptophan synthase (indoleglycerol phosphate) (TRPS3), EC 4.1.2.8, 4.2.1.20
   C-(3-Indolyl)-glycerol 3-phosphate => Glyceraldehyde 3-phosphate + Indole  (cytosol)
   Genes: 471872.6.peg.574 and 471872.6.peg.575

9. tryptophan synthase (indole) (TRPS2), EC 4.2.1.122, 4.2.1.20
   Indole + L-serine => H2O + L-tryptophan  (cytosol)
   Genes: 471872.6.peg.574 and 471872.6.peg.575

10. anthranilate synthase 2 (ANS2), EC 4.1.3.27
   chorismate + Ammonium => anthranilate + H2O + H+ + Pyruvate  (cytosol)
   Genes: 471872.6.peg.579 and 471872.6.peg.580

Genes: 471872.6.578_5.peg, 471872.6.579_2.peg, 471872.6.580_1.peg, 471872.6.peg.579, 471872.6.peg.580, 471872.6.577_9.peg, 471872.6.576_6.peg, 471872.6.574_10.peg, 471872.6.575_11.peg, 471872.6.peg.574, 471872.6.peg.575, 471872.6.peg.1309, 471872.6.peg.1490